Pathway: alpha-Linolenic acid metabolism - Mycobacterium intracellulare subsp. intracellulare
KEGG pathway mid00592
Organism: Mycobacterium intracellulare subsp. intracellulare (Prokaryotes > Bacteria > Actinomycetota > Mycobacterium)
Projected from a reference pathway through KEGG orthologs, so not all of it need apply to this organism.
Class: Metabolism > Lipid metabolism

Reactions
OPC8-CoA => trans-2-Enoyl-OPC8-CoA. OPC8-CoA + FAD <=> trans-2-Enoyl-OPC8-CoA + FADH2 (R07888, EC 1.3.3.6). Catalysed by acyl-CoA oxidase: MIP_02874.
3-Oxo-OPC8-CoA => OPC6-CoA. OPC6-CoA + Acetyl-CoA <=> CoA + 3-Oxo-OPC8-CoA (R07891, EC 2.3.1.16). Catalysed by acetyl-CoA acyltransferase: MIP_01899, MIP_05285, MIP_01331, MIP_06103, MIP_02948, MIP_01256.
OPC6-CoA => trans-2-Enoyl-OPC6-CoA. OPC6-CoA + FAD <=> trans-2-Enoyl-OPC6-CoA + FADH2 (R07892, EC 1.3.3.6). Catalysed by acyl-CoA oxidase: MIP_02874.
3-Oxo-OPC6-CoA => OPC4-CoA. OPC4-CoA + Acetyl-CoA <=> CoA + 3-Oxo-OPC6-CoA (R07895, EC 2.3.1.16). Catalysed by acetyl-CoA acyltransferase: MIP_01899, MIP_05285, MIP_01331, MIP_06103, MIP_02948, MIP_01256.
OPC4-CoA => trans-2-Enoyl-OPC4-CoA. OPC4-CoA + FAD <=> trans-2-Enoyl-OPC4-CoA + FADH2 (R07896, EC 1.3.3.6). Catalysed by acyl-CoA oxidase: MIP_02874.
3-Oxo-OPC4-CoA => (+)-7-Isojasmonic acid CoA. (+)-7-Isojasmonic acid CoA + Acetyl-CoA <=> CoA + 3-Oxo-OPC4-CoA (R07899, EC 2.3.1.16). Catalysed by acetyl-CoA acyltransferase: MIP_01899, MIP_05285, MIP_01331, MIP_06103, MIP_02948, MIP_01256.
